One subsystem of AGORA2 Bifidobacterium pseudocatenulatum IPLA36007, a genome-scale metabolic model of Bifidobacterium pseudocatenulatum IPLA36007, version 2.01: 11 reactions and 11 genes.

reaction | equation | compartment | EC | gene rule | PMID
N-Acetylglucosamine-6-Phosphate Deacetylase | N-acetyl-D-glucosamine 6-phosphate(2-) + H2O -> Acetate + D-Glucosamine 6-phosphate | cytosol | 3.5.1.25 | AW18_RS04475 | -
Glucosamine-6-Phosphate Deaminase | D-Glucosamine 6-phosphate + H2O -> D-Fructose 6-phosphate + Ammonium | cytosol | 3.5.99.6 | AW18_RS04480 | -
Glutamine-Fructose-6-Phosphate Transaminase | D-Fructose 6-phosphate + L-glutamine -> D-Glucosamine 6-phosphate + L-glutamate | cytosol | 2.6.1.16 | AW18_RS07330 | -
Hexosaminidase | N,N-diacetylchitobiose + H2O <-> 2 N-acetyl-D-glucosamine | cytosol | 3.2.1.52 | AW18_RS06310 | -
N-Acetylglucosamine 2-Epimerase | N-acetyl-D-glucosamine <-> N-acetyl-D-mannosamine | cytosol | 5.1.3.8 | AW18_RS08700 | -
UDP-N-Acetylglucosamine Diphosphorylase | N-Acetyl-D-glucosamine 1-phosphate + H+ + UTP -> Diphosphate + UDP-N-acetyl-alpha-D-glucosamine(2-) | cytosol | 2.7.7.23 | AW18_RS05450 and AW18_RS05450 | -
UDP-N-acetylglucosamine 2-epimerase | UDP-N-acetyl-alpha-D-glucosamine(2-) <-> UDP-N-acetyl-D-mannosamine | cytosol | 5.1.3.14 | - | -
beta-1,4-N-acetylmannosaminyltransferase | UDP-N-acetyl-D-mannosamine + Undecaprenyl diphospho N-acetyl-glucosamine <-> N-Acetyl-beta-D-mannosaminyl-1,4-N-acetyl-D- glucosaminyldiphosphoundecaprenol + H+ + UDP | cytosol | 2.4.1.187 | - | -
UDP-N-Acetylglucosamine 4-Epimerase | UDP-N-acetyl-alpha-D-glucosamine(2-) <-> UDP-N-acetyl-D-galactosamine(2-) | cytosol | 5.1.3.7 | AW18_RS05095 or AW18_RS08245 or AW18_RS05070 | -
UDP-N-acetylglucosamine 1-carboxyvinyltransferase (EC 2.5.1.7) | Phosphoenolpyruvate + UDP-N-acetyl-alpha-D-glucosamine(2-) <-> phosphate + UDP-N-acetyl-3-O-(1-carboxyvinyl)-D-glucosamine | cytosol | 2.5.1.7 | AW18_RS03485 | -
UDPgalactopyranose mutase | UDP-D-galactose(2-) -> UDP-D-galacto-1,4-furanose | cytosol | 5.4.99.9 | AW18_RS03630 | -

Genes: AW18_RS08700, AW18_RS04475, AW18_RS06310, AW18_RS04480, AW18_RS07330, AW18_RS05095, AW18_RS08245, AW18_RS05070, AW18_RS03485, AW18_RS05450, AW18_RS03630

Subsystem: Aminosugar metabolism